Flagellar assembly - Helicobacter pylori HUP-B14
KEGG pathway hcn02040
Organism: Helicobacter pylori HUP-B14 (Prokaryotes > Bacteria > Campylobacterota > Helicobacter)
Genes are placed on KEGG's reference pathway by orthology. The organism may not use every step.
Class: Cellular Processes > Cell motility

Genes
- fliE (HPB14_07590): flagellar hook-basal body protein FliE [K02408]
- fliF (HPB14_01685): flagellar MS-ring protein [K02409]
- fliG (HPB14_01690): flagellar motor switch protein G [K02410]
- fliH (HPB14_01695): flagellar assembly protein H [K02411]
- fliI (HPB14_06795): flagellum-specific ATP synthase [K02412; EC 7.4.2.8]
- HPB14_04410: hypothetical protein [K02414]
- fliL (HPB14_02620): flagellar basal body-associated protein FliL [K02415]
- fliM (HPB14_02030): flagellar motor switch protein FliM [K02416]
- HPB14_02035: flagellar motor switch protein FliY [K02417]
- HPB14_03770: flagellar motor switch protein [K02417]
- fliP (HPB14_03265): flagellar biosynthesis protein FliP [K02419]
- fliQ (HPB14_06790): flagellar biosynthesis protein FliQ [K02420]
- fliR (HPB14_00830): flagellar biosynthesis protein FliR [K02421]
- flhA (HPB14_01985): flagellar biosynthesis protein FlhA [K02400]
- flhB (HPB14_02815): flagellar biosynthesis protein FlhB [K02401]
- flgA (HPB14_07105): flagellar basal body P-ring biosynthesis protein FlgA [K02386]
- flgB (HPB14_07600): flagellar basal body rod protein FlgB [K02387]
- flgC (HPB14_07595): flagellar basal body rod protein FlgC [K02388]
- flgD (HPB14_04415): flagellar basal body rod modification protein [K02389]
- flgE (HPB14_02330): flagellar hook protein FlgE [K02390]
- flgE (HPB14_04420): flagellar hook protein FlgE [K02390]
- HPB14_01720: flagellar basal-body rod protein [K02391]
- flgG (HPB14_07720): flagellar basal body rod protein FlgG [K02392]
- flgH (HPB14_01595): flagellar basal body L-ring protein [K02393]
- flgI (HPB14_01215): flagellar basal body P-ring protein [K02394]
- HPB14_01210: hypothetical protein [K02395]
- flgK (HPB14_05270): flagellar hook-associated protein FlgK [K02396]
- flgL (HPB14_01460): flagellar hook-associated protein FlgL [K02397]
- HPB14_02480: hypothetical protein [K09860]
- HPB14_00565: flagellin B [K02406]
- HPB14_03670: flagellin A [K02406]
- fliD (HPB14_02895): flagellar capping protein [K02407]
- fliS (HPB14_02890): flagellar protein FliS [K02422]
- HPB14_02590: flagellar motor protein MotA [K02556]
- motB (HPB14_02585): flagellar motor protein MotB [K02557]
- HPB14_04580: putative polar amino acid transport system substrate-binding protein [K02424]
- HPB14_00430: RNA polymerase sigma factor RpoD [K03086]
- HPB14_03105: RNA polymerase factor sigma-54 [K03092]
- fliA (HPB14_02025): flagellar biosynthesis sigma factor [K02405]
